Pyrimidine metabolism in Salmonella enterica subsp. enterica serovar Paratyphi B
Subsystem of Path2Models BMID000000140408, a genome-scale metabolic model of Salmonella enterica subsp. enterica serovar Paratyphi B. It holds 72 reactions and 59 genes.
The model assigns no subsystems; reactions are grouped by the KEGG pathway of their KEGG reaction, so a group may be only a fragment of its pathway. Arrows are two-way because the pipeline did not curate directions.

reaction | equation | compartment | EC | gene rule | PMID
hydrogen-carbonate:L-glutamine amido-ligase (ADP-forming | 2 ATP(3-) + L-glutamine + hydrogencarbonate(1-) + H2O <-> 2 adenosine 5'-(trihydrogen diphosphate) + phosphate + L-glutamate + carbamoyl phosphate + 2 protium(1+) | intracellular | 6.3.5.5 | spq:SPAB_00082 or spq:SPAB_00083 | 9847135
ATP:UMP phosphotransferase | ATP(3-) + 5'-O-phosphonatouridine + protium(1+) <-> adenosine 5'-(trihydrogen diphosphate) + uridine 5'-(trihydrogen diphosphate) | intracellular | 2.7.4.14 | spq:SPAB_00280 or spq:SPAB_02536 or GCXI-458 | 9847135
ATP:UDP phosphotransferase | ATP(3-) + uridine 5'-(trihydrogen diphosphate) <-> adenosine 5'-(trihydrogen diphosphate) + UTP (3-) | intracellular | 2.7.4.6 | spq:SPAB_00413 | 9847135
UTP:ammonia ligase (ADP-forming) | ATP(3-) + UTP (3-) + NH4(+) <-> adenosine 5'-(trihydrogen diphosphate) + phosphate + 5'-O-[({[(hydroxyphosphinato)oxy]phosphinato}oxy)phosphinato]cytidine + 2 protium(1+) | intracellular | 6.3.4.2 | spq:SPAB_03666 | 9847135
UTP:L-glutamine amido-ligase (ADP-forming) | ATP(3-) + UTP (3-) + L-glutamine + H2O <-> adenosine 5'-(trihydrogen diphosphate) + phosphate + 5'-O-[({[(hydroxyphosphinato)oxy]phosphinato}oxy)phosphinato]cytidine + L-glutamate + 2 protium(1+) | intracellular | 6.3.4.2 | spq:SPAB_03666 | 9847135
ATP:uridine 5'-phosphotransferase | ATP(3-) + uridine <-> adenosine 5'-(trihydrogen diphosphate) + 5'-O-phosphonatouridine + protium(1+) | intracellular | 2.7.1.48 | spq:SPAB_00905 | 9847135
ATP:CDP phosphotransferase | ATP(3-) + cytidine 5'-(trihydrogen diphosphate) <-> adenosine 5'-(trihydrogen diphosphate) + 5'-O-[({[(hydroxyphosphinato)oxy]phosphinato}oxy)phosphinato]cytidine | intracellular | 2.7.4.6 | spq:SPAB_00413 | 9847135
ATP:CMP phosphotransferase | ATP(3-) + 5'-O-phosphonatocytidine + protium(1+) <-> adenosine 5'-(trihydrogen diphosphate) + cytidine 5'-(trihydrogen diphosphate) | intracellular | 2.7.4.25 | spq:SPAB_02536 or GCXI-2711 | 9847135
ATP:cytidine 5'-phosphotransferase | ATP(3-) + cytidine <-> adenosine 5'-(trihydrogen diphosphate) + 5'-O-phosphonatocytidine + protium(1+) | intracellular | 2.7.1.48 | spq:SPAB_00905 | 9847135
ATP:dCDP phosphotransferase | ATP(3-) + dCDP <-> adenosine 5'-(trihydrogen diphosphate) + dCTP(3-) + 2 protium(1+) | intracellular | 2.7.4.6 | spq:SPAB_00413 | 9847135
ATP:dCMP phosphotransferase | ATP(3-) + 2'-deoxy-5'-O-phosphonatocytidine + 3 protium(1+) <-> adenosine 5'-(trihydrogen diphosphate) + dCDP | intracellular | 2.7.4.25 | spq:SPAB_02536 | 9847135
ATP:dUDP phosphotransferase | ATP(3-) + 2'-deoxyuridine 5'-(trihydrogen diphosphate) <-> adenosine 5'-(trihydrogen diphosphate) + 2'-deoxy-5'-O-[({[(hydroxyphosphinato)oxy]phosphinato}oxy)phosphinato]uridine | intracellular | 2.7.4.6 | spq:SPAB_00413 | 9847135
ATP:dUMP phosphotransferase | ATP(3-) + 2'-deoxy-5'-O-phosphonatouridine + protium(1+) <-> adenosine 5'-(trihydrogen diphosphate) + 2'-deoxyuridine 5'-(trihydrogen diphosphate) | intracellular | 2.7.4.9 | spq:SPAB_02323 | 9847135
ATP:deoxyuridine 5'-phosphotransferase | ATP(3-) + 1-(2-deoxy-beta-D-erythro-pentofuranosyl)uracil <-> adenosine 5'-(trihydrogen diphosphate) + 2'-deoxy-5'-O-phosphonatouridine + protium(1+) | intracellular | 2.7.1.21 | spq:SPAB_01492 | 9847135
ATP:dTDP phosphotransferase | ATP(3-) + thymidine 5'-(trihydrogen diphosphate) <-> adenosine 5'-(trihydrogen diphosphate) + dTTP(3-) | intracellular | 2.7.4.6 | spq:SPAB_00413 | 9847135
ATP:dTMP phosphotransferase | ATP(3-) + thymidine-5'-monophosphate + protium(1+) <-> adenosine 5'-(trihydrogen diphosphate) + thymidine 5'-(trihydrogen diphosphate) | intracellular | 2.7.4.9 | spq:SPAB_02323 | 9847135
ATP:thymidine 5'-phosphotransferase | ATP(3-) + thymidine <-> adenosine 5'-(trihydrogen diphosphate) + thymidine-5'-monophosphate + protium(1+) | intracellular | 2.7.1.21 | spq:SPAB_01492 | 9847135
5,10-Methylenetetrahydrofolate:dUMP C-methyltransferase | 2'-deoxy-5'-O-phosphonatouridine + N-{4-[(6aR)-3-amino-1-oxo-1,2,5,6,6a,7-hexahydroimidazo[1,5-f]pteridin-8(9H)-yl]benzoyl}-L-glutamate <-> N-(4-{[(2-amino-4-oxo-3,4,7,8-tetrahydropteridin-6-yl)methyl]amino}benzoyl)-L-glutamate + thymidine-5'-monophosphate | intracellular | 2.1.1.45 | spq:SPAB_03733 | 9847135
Thymidylate 5'-phosphohydrolase | thymidine-5'-monophosphate + H2O <-> thymidine + phosphate | intracellular | 3.1.3.5 | spq:SPAB_00644 or spq:SPAB_03073 or spq:SPAB_03641 or spq:SPAB_05736 | 9847135
thymidine:phosphate deoxy-alpha-D-ribosyltransferase | thymidine + phosphate <-> thymine + 2-deoxy-D-ribose 1-phosphate | intracellular | 2.4.2.4 | spq:SPAB_05748 | 9847135
5-Methylcytosine aminohydrolase | 4-amino-5-methylpyrimidin-2(1H)-one + H2O + protium(1+) <-> thymine + NH4(+) | intracellular | 3.5.4.1 | spq:SPAB_04158 | 9847135
CTP aminohydrolase | 5'-O-[({[(hydroxyphosphinato)oxy]phosphinato}oxy)phosphinato]cytidine + H2O + protium(1+) <-> UTP (3-) + NH4(+) | intracellular | 3.5.4.13 | spq:SPAB_00907 | 9847135
Cytidine aminohydrolase | cytidine + H2O + protium(1+) <-> uridine + NH4(+) | intracellular | 3.5.4.5 | spq:SPAB_00833 or GCXI-1010 | 9847135
Cytosine aminohydrolase | cytosine + H2O + protium(1+) <-> uracil + NH4(+) | intracellular | 3.5.4.1 | spq:SPAB_04158 or GCXI-4326 | 9847135
dCTP aminohydrolase | dCTP(3-) + H2O + protium(1+) <-> 2'-deoxy-5'-O-[({[(hydroxyphosphinato)oxy]phosphinato}oxy)phosphinato]uridine + NH4(+) | intracellular | 3.5.4.13 | spq:SPAB_00907 or GCXI-1084 | 9847135
Deoxycytidine aminohydrolase | 2'-deoxycytidine + H2O + protium(1+) <-> 1-(2-deoxy-beta-D-erythro-pentofuranosyl)uracil + NH4(+) | intracellular | 3.5.4.5 | spq:SPAB_00833 | 9847135
deoxyuridine:orthophosphate 2-deoxy-D-ribosyltransferase | 1-(2-deoxy-beta-D-erythro-pentofuranosyl)uracil + phosphate <-> uracil + 2-deoxy-D-ribose 1-phosphate | intracellular | 2.4.2.4 | spq:SPAB_05750 | 9847135
UMP:diphosphate phospho-alpha-D-ribosyltransferase | 5'-O-phosphonatouridine + diphosphate + protium(1+) <-> uracil + 5-O-phosphono-alpha-D-ribofuranose 1-(trihydrogen diphosphate) | intracellular | 2.4.2.9 | spq:SPAB_00447 | 9847135
Uridine:phosphate alpha-D-ribosyltransferase | uridine + phosphate <-> uracil + D-ribose 1-phosphate | intracellular | 2.4.2.3 | spq:SPAB_04924 | 9847135
Orotidine-5'-phosphate:diphosphate phospho-alpha-D-ribosyl-transferase | 2,6-dioxo-3-(5-O-phosphonato-beta-D-ribofuranosyl)-1,2,3,6-tetrahydropyrimidine-4-carboxylate + diphosphate + protium(1+) <-> orotate + 5-O-phosphono-alpha-D-ribofuranose 1-(trihydrogen diphosphate) | intracellular | 2.4.2.10 | spq:SPAB_04632 | 9847135
(S)-dihydroorotate:fumarate oxidoreductase | (S)-dihydroorotate + (2E)-but-2-enedioic acid <-> orotate + butanedioic acid | intracellular | 1.3.98.1 | spq:SPAB_02501 | 9847135
(S)-dihydroorotate:quinone oxidoreductase | (S)-dihydroorotate + Quinone <-> orotate + Hydroquinone | intracellular | 1.3.5.2 | spq:SPAB_02501 | 9847135
(S)-dihydroorotate:NAD+ oxidoreductase | (S)-dihydroorotate + adenosine 5'-{3-[1-(3-carbamoylpyridinio)-1,4-anhydro-D-ribitol-5-yl] diphosphate} <-> orotate + H(+) + adenosine 5'-{3-[1-(3-carbamoyl-1,4-dihydropyridin-1-yl)-1,4-anhydro-D-ribitol-5-yl] diphosphate} | intracellular | 1.3.1.14 | spq:SPAB_02501 | 9847135
dUTP:uridine 5'-phosphotransferase | 2'-deoxy-5'-O-[({[(hydroxyphosphinato)oxy]phosphinato}oxy)phosphinato]uridine + uridine <-> 2'-deoxyuridine 5'-(trihydrogen diphosphate) + 5'-O-phosphonatouridine + protium(1+) | intracellular | 2.7.1.48 | spq:SPAB_00905 | 9847135
UTP:uridine 5'-phosphotransferase | UTP (3-) + uridine <-> uridine 5'-(trihydrogen diphosphate) + 5'-O-phosphonatouridine + protium(1+) | intracellular | 2.7.1.48 | spq:SPAB_00905 | 9847135
2'-Deoxyuridine 5'-diphosphate:oxidized-thioredoxin 2'-oxidoreductase | thioredoxin dithiol + uridine 5'-(trihydrogen diphosphate) <-> 2'-deoxyuridine 5'-(trihydrogen diphosphate) + thioredoxin disulfide + H2O | intracellular | 1.17.4.1 | spq:SPAB_00707 or spq:SPAB_00708 or spq:SPAB_03487 or spq:SPAB_03488 | 9847135
NADPH:oxidized-thioredoxin oxidoreductase | thioredoxin disulfide + 2'-O-phosphonatoadenosine 5'-{3-[1-(3-carbamoyl-1,4-dihydropyridin-1-yl)-1,4-anhydro-D-ribitol-5-yl] diphosphate} + H(+) <-> thioredoxin dithiol + 2'-O-phosphonatoadenosine 5'-{3-[1-(3-carbamoylpyridinio)-1,4-anhydro-D-ribitol-5-yl] diphosphate} | intracellular | 1.8.1.9 | spq:SPAB_02564 or GCXI-2739 | 9847135
2'-Deoxyuridine 5'-triphosphate:oxydized-thioredoxin 2'-oxidoreductase | UTP (3-) + thioredoxin dithiol <-> 2'-deoxy-5'-O-[({[(hydroxyphosphinato)oxy]phosphinato}oxy)phosphinato]uridine + thioredoxin disulfide + H2O | intracellular | 1.17.4.2 | spq:SPAB_05603 | 9847135
2'-Deoxyuridine 5'-triphosphate:oxydized-thioredoxin 2'-oxidoreductase | 5'-O-[({[(hydroxyphosphinato)oxy]phosphinato}oxy)phosphinato]cytidine + thioredoxin dithiol <-> dCTP(3-) + thioredoxin disulfide + H2O | intracellular | 1.17.4.2 | spq:SPAB_05603 | 9847135
2'-Deoxycytidine diphosphate:oxidized-thioredoxin 2'-oxidoreductase | thioredoxin dithiol + cytidine 5'-(trihydrogen diphosphate) + 2 protium(1+) <-> dCDP + thioredoxin disulfide + H2O | intracellular | 1.17.4.1 | spq:SPAB_00707 or spq:SPAB_00708 or spq:SPAB_03487 or spq:SPAB_03488 | 9847135
dCTP:uridine 5'-phosphotransferase | dCTP(3-) + uridine + protium(1+) <-> dCDP + 5'-O-phosphonatouridine | intracellular | 2.7.1.48 | spq:SPAB_00905 | 9847135
GTP:uridine 5'-phosphotransferase | GTP(3-) + uridine <-> guanosine 5'-(trihydrogen diphosphate) + 5'-O-phosphonatouridine + protium(1+) | intracellular | 2.7.1.48 | spq:SPAB_00905 | 9847135
GTP:cytidine 5'-phosphotransferase | GTP(3-) + cytidine <-> guanosine 5'-(trihydrogen diphosphate) + 5'-O-phosphonatocytidine + protium(1+) | intracellular | 2.7.1.48 | spq:SPAB_00905 | 9847135
UTP:cytidine 5'-phosphotransferase | UTP (3-) + cytidine <-> uridine 5'-(trihydrogen diphosphate) + 5'-O-phosphonatocytidine + protium(1+) | intracellular | 2.7.1.48 | spq:SPAB_00905 | 9847135
polyribonucleotide:phosphate uridylyltransferase | RNA + phosphate <-> RNA + uridine 5'-(trihydrogen diphosphate) | intracellular | 2.7.7.8 | spq:SPAB_04093 | 9847135
UTP:RNA uridylyltransferase | UTP (3-) + RNA <-> diphosphate + RNA | intracellular | 2.7.7.52 | spq:SPAB_04255 or spq:SPAB_04642 or spq:SPAB_05142 or spq:SPAB_05143 | 9847135
CTP:RNA cytidylyltransferase (DNA-directed) | 5'-O-[({[(hydroxyphosphinato)oxy]phosphinato}oxy)phosphinato]cytidine + RNA <-> diphosphate + RNA | intracellular | 2.7.7.6 | spq:SPAB_04255 or spq:SPAB_04642 or spq:SPAB_05142 or spq:SPAB_05143 | 9847135
polyribonucleotide:phosphate cytidylyltransferase | RNA + phosphate <-> RNA + cytidine 5'-(trihydrogen diphosphate) | intracellular | 2.7.7.8 | spq:SPAB_04093 | 9847135
ITP:cytidine 5'-phosphotransferase | 5'-O-[({[(hydroxyphosphinato)oxy]phosphinato}oxy)phosphinato]inosine + cytidine <-> inosine 5'-(trihydrogen diphosphate) + 5'-O-phosphonatocytidine + protium(1+) | intracellular | 2.7.1.48 | spq:SPAB_00905 | 9847135
dATP:cytidine 5'-phosphotransferase | 2'-deoxy-5'-O-[({[(hydroxyphosphinato)oxy]phosphinato}oxy)phosphinato]adenosine + cytidine <-> 2'-deoxyadenosine 5'-(trihydrogen diphosphate) + 5'-O-phosphonatocytidine + protium(1+) | intracellular | 2.7.1.48 | spq:SPAB_00905 | 9847135
dGTP:cytidine 5'-phosphotransferase | 2'-deoxy-5'-O-[({[(hydroxyphosphinato)oxy]phosphinato}oxy)phosphinato]guanosine + cytidine <-> 2'-deoxyguanosine 5'-(trihydrogen diphosphate) + 5'-O-phosphonatocytidine + protium(1+) | intracellular | 2.7.1.48 | spq:SPAB_00905 | 9847135
dTTP:cytidine 5'-phosphotransferase | dTTP(3-) + cytidine <-> thymidine 5'-(trihydrogen diphosphate) + 5'-O-phosphonatocytidine + protium(1+) | intracellular | 2.7.1.48 | spq:SPAB_00905 | 9847135
dCTP:cytidine 5'-phosphotransferase | dCTP(3-) + cytidine + protium(1+) <-> dCDP + 5'-O-phosphonatocytidine | intracellular | 2.7.1.48 | spq:SPAB_00905 | 9847135
dUTP:cytidine 5'-phosphotransferase | 2'-deoxy-5'-O-[({[(hydroxyphosphinato)oxy]phosphinato}oxy)phosphinato]uridine + cytidine <-> 2'-deoxyuridine 5'-(trihydrogen diphosphate) + 5'-O-phosphonatocytidine + protium(1+) | intracellular | 2.7.1.48 | spq:SPAB_00905 | 9847135
Cytidine-5'-monophosphate phosphohydrolase | 5'-O-phosphonatocytidine + H2O <-> cytidine + phosphate | intracellular | 3.1.3.5 | spq:SPAB_00644 or spq:SPAB_03073 or spq:SPAB_03641 or spq:SPAB_05736 | 9847135
CTP diphosphohydrolase (diphosphate-forming) | 5'-O-[({[(hydroxyphosphinato)oxy]phosphinato}oxy)phosphinato]cytidine + H2O <-> 5'-O-phosphonatocytidine + diphosphate + 2 protium(1+) | intracellular | 3.6.1.8 | spq:SPAB_03667 | 9847135
carbamoyl-phosphate:L-aspartate carbamoyltransferase | carbamoyl phosphate + L-aspartate <-> phosphate + N-carbamoyl-L-aspartic acid + protium(1+) | intracellular | 2.1.3.2 | spq:SPAB_05613 or spq:SPAB_05614 | 9847135
(S)-dihydroorotate amidohydrolase | (S)-dihydroorotate + H2O <-> N-carbamoyl-L-aspartic acid + protium(1+) | intracellular | 3.5.2.3 | spq:SPAB_02367 or spq:SPAB_05595 | 9847135
ITP:uridine 5'-phosphotransferase | 5'-O-[({[(hydroxyphosphinato)oxy]phosphinato}oxy)phosphinato]inosine + uridine <-> inosine 5'-(trihydrogen diphosphate) + 5'-O-phosphonatouridine + protium(1+) | intracellular | 2.7.1.48 | spq:SPAB_00905 | 9847135
dATP:uridine 5'-phosphotransferase | 2'-deoxy-5'-O-[({[(hydroxyphosphinato)oxy]phosphinato}oxy)phosphinato]adenosine + uridine <-> 2'-deoxyadenosine 5'-(trihydrogen diphosphate) + 5'-O-phosphonatouridine + protium(1+) | intracellular | 2.7.1.48 | spq:SPAB_00905 | 9847135
dGTP:uridine 5'-phosphotransferase | 2'-deoxy-5'-O-[({[(hydroxyphosphinato)oxy]phosphinato}oxy)phosphinato]guanosine + uridine <-> 2'-deoxyguanosine 5'-(trihydrogen diphosphate) + 5'-O-phosphonatouridine + protium(1+) | intracellular | 2.7.1.48 | spq:SPAB_00905 | 9847135
dTTP:uridine 5'-phosphotransferase | dTTP(3-) + uridine <-> thymidine 5'-(trihydrogen diphosphate) + 5'-O-phosphonatouridine + protium(1+) | intracellular | 2.7.1.48 | spq:SPAB_00905 | 9847135
Uridine 5'-monophosphate phosphohydrolase | 5'-O-phosphonatouridine + H2O <-> uridine + phosphate | intracellular | 3.1.3.5 | spq:SPAB_00644 or spq:SPAB_03073 or spq:SPAB_03641 or spq:SPAB_05736 | 9847135
orotidine-5'-phosphate carboxy-lyase (UMP-forming) | 2,6-dioxo-3-(5-O-phosphonato-beta-D-ribofuranosyl)-1,2,3,6-tetrahydropyrimidine-4-carboxylate + protium(1+) <-> 5'-O-phosphonatouridine + dioxidocarbon | intracellular | 4.1.1.23 | spq:SPAB_01544 | 9847135
UDP-glucose glucophosphohydrolase | uridine 5'-[3-D-glucopyranosyl diphosphate] + H2O <-> 5'-O-phosphonatouridine + D-glucopyranose 1-phosphate + 2 protium(1+) | intracellular | 3.6.1.9 | spq:SPAB_03667 | 9847135
Uridine triphosphate pyrophosphohydrolase | UTP (3-) + H2O <-> 5'-O-phosphonatouridine + diphosphate + 2 protium(1+) | intracellular | 3.6.1.19 | spq:SPAB_03667 or spq:SPAB_03868 | 9847135
dUTP nucleotidohydrolase | 2'-deoxy-5'-O-[({[(hydroxyphosphinato)oxy]phosphinato}oxy)phosphinato]uridine + H2O <-> 2'-deoxy-5'-O-phosphonatouridine + diphosphate + 2 protium(1+) | intracellular | 3.6.1.23 | spq:SPAB_04630 or spq:SPAB_03868 | 9847135
2',3'-Cyclic UMP 3'-nucleotidohydrolase | 2',3'-cyclic UMP + H2O <-> 3'-UMP + protium(1+) | intracellular | 3.1.4.16 | spq:SPAB_05541 | 9847135
2',3'-Cyclic CMP 3'-nucleotidohydrolase | 2',3'-cyclic CMP + H2O <-> 3'-CMP + protium(1+) | intracellular | 3.1.4.16 | spq:SPAB_05541 | 9847135
Deoxycytidine triphosphate:DNA deoxynucleotidyltransferase (DNA-directed) | dCTP(3-) + deoxyribonucleic acid <-> diphosphate + deoxyribonucleic acid | intracellular | 2.7.7.7 | spq:SPAB_00295 or spq:SPAB_01293 or spq:SPAB_02322 or spq:SPAB_02904 or spq:SPAB_03088 or spq:SPAB_03350 or spq:SPAB_04776 or spq:SPAB_04960 or spq:SPAB_05634 or spq:SPAB_05734 | 9847135
deoxythymidine triphosphate:DNA deoxynucleotidyltransferase (DNA-directed) | dTTP(3-) + deoxyribonucleic acid <-> diphosphate + deoxyribonucleic acid | intracellular | 2.7.7.7 | spq:SPAB_00295 or spq:SPAB_01293 or spq:SPAB_02322 or spq:SPAB_02904 or spq:SPAB_03088 or spq:SPAB_03350 or spq:SPAB_04776 or spq:SPAB_04960 or spq:SPAB_05634 or spq:SPAB_05734 | 9847135
2'-Deoxycytidine 5'-monophosphate phosphohydrolase | 2'-deoxy-5'-O-phosphonatocytidine + H2O <-> 2'-deoxycytidine + phosphate | intracellular | 3.1.3.5 | spq:SPAB_00644 or spq:SPAB_03073 or spq:SPAB_03641 or spq:SPAB_05736 | 9847135